A KEGG organism pathway
Organism: Staphylococcus aureus subsp. aureus ST398 (MRSA) (Prokaryotes > Bacteria > Bacilli > Staphylococcus)
Genes are placed on KEGG's reference pathway by orthology. The organism may not use every step.

## Reactions
  Oxaloacetate + Propanoyl-CoA <=> 2-Methylcitrate. 2-Methylcitrate + CoA <=> Propanoyl-CoA + Oxaloacetate + H2O (R00931, EC 2.3.3.5). Catalysed by 2-methylcitrate synthase: SAPIG1749.
  (Z)-But-2-ene-1,2,3-tricarboxylate <=> (2S,3R)-3-Hydroxybutane-1,2,3-tricarboxylate. (2S,3R)-3-Hydroxybutane-1,2,3-tricarboxylate <=> (Z)-But-2-ene-1,2,3-tricarboxylate + H2O (R04425, EC 4.2.1.99). Catalysed by aconitate hydratase A / 2-methylisocitrate dehydratase: acnA (SAPIG1352).
  Propanoyl-CoA <=> Propionyladenylate. Propionyladenylate + CoA <=> AMP + Propanoyl-CoA (R00926, EC 6.2.1.1). Catalysed by acetyl-CoA synthetase: SAPIG1785, SAPIG2656.
  Propionyladenylate <=> Propanoate. ATP + Propanoate <=> Diphosphate + Propionyladenylate (R01354, EC 6.2.1.1). Catalysed by acetyl-CoA synthetase: SAPIG1785, SAPIG2656.
  Propanoyl phosphate <=> Propanoyl-CoA. Propanoyl-CoA + Orthophosphate <=> Propanoyl phosphate + CoA (R00921, EC 2.3.1.8). Catalysed by phosphate acetyltransferase: pta (SAPIG0662).
  2-Oxobutanoate <=> Propanoyl-CoA. 2-Oxobutanoate + CoA <=> Propanoyl-CoA + Formate (R06987, EC 2.3.1.54). Catalysed by formate C-acetyltransferase: pflB (SAPIG0235).
  Thiamin diphosphate + 2-Oxobutanoate => 2-(alpha-Hydroxypropyl)thiamine diphosphate. 2-Oxobutanoate + Thiamin diphosphate <=> 2-(alpha-Hydroxypropyl)thiamine diphosphate + CO2 (R10996, EC 1.2.4.4). Catalysed by 2-oxoisovalerate dehydrogenase E1 component subunit alpha: SAPIG1583; 2-oxoisovalerate dehydrogenase E1 component subunit beta: SAPIG1582.
  2-(alpha-Hydroxypropyl)thiamine diphosphate + Enzyme N6-(lipoyl)lysine <=> Enzyme N6-(S-propyldihydrolipoyl)lysine + Thiamin diphosphate (R10997, EC 1.2.4.4). Catalysed by 2-oxoisovalerate dehydrogenase E1 component subunit alpha: SAPIG1583; 2-oxoisovalerate dehydrogenase E1 component subunit beta: SAPIG1582.
  Enzyme N6-(S-propyldihydrolipoyl)lysine => Enzyme N6-(dihydrolipoyl)lysine + Propanoyl-CoA. Propanoyl-CoA + Enzyme N6-(dihydrolipoyl)lysine <=> CoA + Enzyme N6-(S-propyldihydrolipoyl)lysine (R10998, EC 2.3.1.168). Catalysed by 2-oxoisovalerate dehydrogenase E2 component (dihydrolipoyl transacylase): SAPIG1581.
  Enzyme N6-(dihydrolipoyl)lysine => Enzyme N6-(lipoyl)lysine. Enzyme N6-(dihydrolipoyl)lysine + NAD+ <=> Enzyme N6-(lipoyl)lysine + NADH + H+ (R07618, EC 1.8.1.4). Catalysed by dihydrolipoyl dehydrogenase: lpdA (SAPIG1093), lpdA (SAPIG1584).
  Propanoate <=> Propanoyl-CoA. Acetyl-CoA + Propanoate <=> Acetate + Propanoyl-CoA (R00928, EC 2.8.3.1). Catalysed by propionate CoA-transferase: SAPIG0245.
  Propanoate <=> Propanoyl phosphate. ATP + Propanoate <=> ADP + Propanoyl phosphate (R01353, EC 2.7.2.1). Catalysed by acetate kinase: ackA (SAPIG1764).
  Propenoyl-CoA => Propanoyl-CoA. Propanoyl-CoA + NADP+ <=> Propenoyl-CoA + NADPH + H+ (R00919, EC 1.3.1.-). Catalysed by acrylyl-CoA reductase (NADPH): SAPIG2424.
  beta-Alanine <=> 3-Oxopropanoate. beta-Alanine + 2-Oxoglutarate <=> 3-Oxopropanoate + L-Glutamate (R00908, EC 2.6.1.19). Catalysed by 4-aminobutyrate aminotransferase: SAPIG2652.
  Acetyl-CoA => Malonyl-CoA. ATP + Acetyl-CoA + HCO3- <=> ADP + Orthophosphate + Malonyl-CoA (R00742, EC 6.4.1.2). Catalysed by acetyl-CoA carboxylase, biotin carboxylase subunit: accC (SAPIG1592), SAPIG1670; acetyl-CoA carboxylase carboxyl transferase subunit alpha: accA (SAPIG1753); acetyl-CoA carboxylase carboxyl transferase subunit beta: accD (SAPIG1754); acetyl-CoA carboxylase biotin carboxyl carrier protein: accB (SAPIG1593), SAPIG1671.
  Succinate <=> Succinyl-CoA. ATP + Succinate + CoA <=> ADP + Orthophosphate + Succinyl-CoA (R00405, EC 6.2.1.5). Catalysed by succinyl-CoA synthetase alpha subunit: sucD (SAPIG1246); succinyl-CoA synthetase beta subunit: SAPIG1245.
  2-Hydroxybutanoic acid <=> 2-Oxobutanoate. 2-Hydroxybutanoic acid + NAD+ <=> 2-Oxobutanoate + NADH + H+ (R01000, EC 1.1.1.27). Catalysed by L-lactate dehydrogenase: SAPIG0252, SAPIG2650.
  (S)-Lactate <=> Lactoyl-CoA. Lactoyl-CoA + Propanoate <=> (S)-Lactate + Propanoyl-CoA (R01449, EC 2.8.3.1). Catalysed by propionate CoA-transferase: SAPIG0245.

Name of this pathway: Propanoate metabolism - Staphylococcus aureus subsp. aureus ST398 (MRSA)
KEGG pathway sug00640
Class: Metabolism > Carbohydrate metabolism
